A KEGG organism pathway
Organism: Chlamydia trachomatis L2/434/Bu (Prokaryotes > Bacteria > Chlamydiota > Chlamydia)
Derived from the reference map by orthology, which does not show that the pathway is active here.

[Reaction sequence 1 (genes listed for only part of it)]
Step 1: Tetrahydrofolate <=> 5,10-Methylenetetrahydrofolate. 5,10-Methylenetetrahydrofolate + Glycine + H2O <=> Tetrahydrofolate + L-Serine (R00945, EC 2.1.2.1). Catalysed by glycine hydroxymethyltransferase: glyA (CTL0691).
Step 2: 5,10-Methylenetetrahydrofolate <=> 5,10-Methenyltetrahydrofolate. 5,10-Methylenetetrahydrofolate + NADP+ <=> 5,10-Methenyltetrahydrofolate + NADPH (R01220, EC 1.5.1.5). Catalysed by methylenetetrahydrofolate dehydrogenase (NADP+) / methenyltetrahydrofolate cyclohydrolase: folD (CTL0334).
Step 3: 5,10-Methenyltetrahydrofolate <=> 10-Formyltetrahydrofolate. 5,10-Methenyltetrahydrofolate + H2O <=> 10-Formyltetrahydrofolate + H+ (R01655, EC 3.5.4.9). Catalysed by methylenetetrahydrofolate dehydrogenase (NADP+) / methenyltetrahydrofolate cyclohydrolase: folD.
Step 4: 10-Formyltetrahydrofolate <=> Tetrahydrofolate. Reaction R00943. No gene is listed for this step.

[Further reactions]
- Dihydrofolate <=> Tetrahydrofolate. Tetrahydrofolate + NAD+ <=> Dihydrofolate + NADH + H+ (R00936, EC 1.5.1.3). Catalysed by dihydrofolate reductase: folA (CTL0876).
- Dihydrofolate <=> Tetrahydrofolate. Tetrahydrofolate + NADP+ <=> Dihydrofolate + NADPH + H+ (R00939, EC 1.5.1.3). Catalysed by dihydrofolate reductase: folA.
- Folinic acid => 5,10-Methenyltetrahydrofolate. ATP + Folinic acid + H+ <=> ADP + Orthophosphate + 5,10-Methenyltetrahydrofolate (R02301, EC 6.3.3.2). Catalysed by 5-formyltetrahydrofolate cyclo-ligase: CTL0017.
- 10-Formyltetrahydrofolate => Tetrahydrofolate. L-Methionyl-tRNA + 10-Formyltetrahydrofolate <=> Tetrahydrofolate + N-Formylmethionyl-tRNA (R03940, EC 2.1.2.9). Catalysed by methionyl-tRNA formyltransferase: fmt (CTL0792).
- Folate => Tetrahydrofolate. Tetrahydrofolate + 2 NAD+ <=> Folate + 2 NADH + 2 H+ (R00937, EC 1.5.1.3). Catalysed by dihydrofolate reductase: folA.
- Folate => Tetrahydrofolate. Tetrahydrofolate + 2 NADP+ <=> Folate + 2 NADPH + 2 H+ (R00940, EC 1.5.1.3). Catalysed by dihydrofolate reductase: folA.
- Folate <=> Dihydrofolate. Dihydrofolate + NAD+ <=> Folate + NADH + H+ (R02235, EC 1.5.1.3). Catalysed by dihydrofolate reductase: folA.
- Folate <=> Dihydrofolate. Dihydrofolate + NADP+ <=> Folate + NADPH + H+ (R02236, EC 1.5.1.3). Catalysed by dihydrofolate reductase: folA.

The pathway described above: One carbon pool by folate - Chlamydia trachomatis L2/434/Bu
KEGG pathway ctb00670
Class: Metabolism > Metabolism of cofactors and vitamins
